Biotin metabolism - Erythrobacter sp. SDW2
KEGG pathway erys00780
Organism: Erythrobacter sp. SDW2 (Prokaryotes > Bacteria > Alphaproteobacteria > Erythrobacter)
Derived from the reference map by orthology, which does not show that the pathway is active here.
Only part of this genome's gene assignments is listed here.
Class: Metabolism > Metabolism of cofactors and vitamins

[Pimeloyl-ACP biosynthesis, BioC-BioH pathway, malonyl-ACP => pimeloyl-ACP (module M00572, partly present)]
(1) Malonyl-[acyl-carrier protein] => Malonyl-[acp] methyl ester. Reaction R09543.
(2) Malonyl-[acp] methyl ester => 3-Ketoglutaryl-[acp] methyl ester. Malonyl-[acp] methyl ester + Malonyl-[acyl-carrier protein] <=> 3-Ketoglutaryl-[acp] methyl ester + CO2 + Acyl-carrier protein (R10115, EC 2.3.1.179). Catalysed by 3-oxoacyl-[acyl-carrier-protein] synthase II: fabF (LY632_10275).
(3) 3-Ketoglutaryl-[acp] methyl ester => 3-Hydroxyglutaryl-[acp] methyl ester. 3-Ketoglutaryl-[acp] methyl ester + NADPH + H+ <=> 3-Hydroxyglutaryl-[acp] methyl ester + NADP+ (R10116, EC 1.1.1.100). Catalysed by 3-oxoacyl-[acyl-carrier protein] reductase: LY632_01960, LY632_07435, fabG (LY632_07485), LY632_07650.
(4) 3-Hydroxyglutaryl-[acp] methyl ester => Enoylglutaryl-[acp] methyl ester. 3-Hydroxyglutaryl-[acp] methyl ester <=> Enoylglutaryl-[acp] methyl ester + H2O (R10117, EC 4.2.1.59). Catalysed by 3-hydroxyacyl-[acyl-carrier-protein] dehydratase: fabZ (LY632_10440).
(5) Enoylglutaryl-[acp] methyl ester => Glutaryl-[acp] methyl ester. Enoylglutaryl-[acp] methyl ester + NADPH + H+ <=> Glutaryl-[acp] methyl ester + NADP+ (R10118, EC 1.3.1.10). Catalysed by enoyl-[acyl-carrier protein] reductase I: fabI (LY632_03000).
(6) Glutaryl-[acp] methyl ester => 3-Ketopimeloyl-[acp] methyl ester. Glutaryl-[acp] methyl ester + Malonyl-[acyl-carrier protein] <=> 3-Ketopimeloyl-[acp] methyl ester + CO2 + Acyl-carrier protein (R10119, EC 2.3.1.179). Catalysed by 3-oxoacyl-[acyl-carrier-protein] synthase II: fabF.
(7) 3-Ketopimeloyl-[acp] methyl ester => 3-Hydroxypimeloyl-[acp] methyl ester. 3-Ketopimeloyl-[acp] methyl ester + NADPH + H+ <=> 3-Hydroxypimeloyl-[acp] methyl ester + NADP+ (R10120, EC 1.1.1.100). Catalysed by 3-oxoacyl-[acyl-carrier protein] reductase: LY632_01960, LY632_07435, fabG, LY632_07650.
(8) 3-Hydroxypimeloyl-[acp] methyl ester => Enoylpimeloyl-[acp] methyl ester. 3-Hydroxypimeloyl-[acp] methyl ester <=> Enoylpimeloyl-[acp] methyl ester + H2O (R10121, EC 4.2.1.59). Catalysed by 3-hydroxyacyl-[acyl-carrier-protein] dehydratase: fabZ.
(9) Enoylpimeloyl-[acp] methyl ester => Pimeloyl-[acyl-carrier protein] methyl ester. Enoylpimeloyl-[acp] methyl ester + NADPH + H+ <=> Pimeloyl-[acyl-carrier protein] methyl ester + NADP+ (R10122, EC 1.3.1.10). Catalysed by enoyl-[acyl-carrier protein] reductase I: fabI.
(10) Pimeloyl-[acyl-carrier protein] methyl ester => Pimeloyl-[acyl-carrier protein]. Reaction R09725.

[Further reactions]
* Dethiobiotin => Biotin. Dethiobiotin + Sulfur donor + 2 S-Adenosyl-L-methionine + 2 e- + 2 H+ <=> Biotin + 2 L-Methionine + 2 5'-Deoxyadenosine (R01078, EC 2.8.1.6). Catalysed by biotin synthase: bioB (LY632_09855).
